Path2Models BMID000000142620: Isoquinoline alkaloid biosynthesis
Organism: Listeria monocytogenes J0161
2 reactions and 2 genes.
The model assigns no subsystems; reactions are grouped by the KEGG pathway of their KEGG reaction, so a group may be only a fragment of its pathway. Arrows are two-way because the pipeline did not curate directions.

- 2-oxoglutarate + L-tyrosine zwitterion <-> 3-(4-hydroxyphenyl)pyruvate + L-glutamate in the intracellular. L-tyrosine:2-oxoglutarate aminotransferase (EC 2.6.1.1, 2.6.1.5, 2.6.1.57, 2.6.1.9), encoded by LMOG_01344 or LMOG_01316.
- H(+) + H2O + dioxygen + L-tyrosine zwitterion <-> H(+) + NH4(+) + 3-(4-hydroxyphenyl)pyruvate + hydrogen peroxide in the intracellular. L-Tyrosine:oxygen oxidoreductase (deaminating) (EC 1.4.3.2), encoded by LMOG_01316 or LMOG_01344.

Genes: LMOG_01344, LMOG_01316